S15_minglc_871_04-11-2021 (andreas-wagner-uzh/community-assembly-2022): Thiamine metabolism
Organism: an organism or community that the file does not name
3 reactions.
The model file names no subsystems; reactions are grouped by the subsystem or pathway that their identifiers have in BiGG, VMH, KEGG or MetaCyc, so a group may be only a fragment of its pathway.

1. 1-Deoxy-D-xylulose-5-phosphate pyruvate-lyase (carboxylating)
   Pyruvate + Glyceraldehyde3-phosphate => CO2 + dxyl5p  (cytosol)

2. thiamin phosphatase, extracellular
   H2O + thmmp => Phosphate + thm  (cytosol)

3. ATP:thiamin pyrophosphotransferase
   ATP + thm => AMP + TPP  (cytosol)